Selenocompound metabolism in Moraxella catarrhalis
Subsystem of 480.217 (emmamglass/ProbioticsAndWomensHealth), a genome-scale metabolic model of Moraxella catarrhalis. It holds 5 reactions and 19 genes.
The model file names no subsystems; reactions are grouped by the subsystem or pathway that their identifiers have in BiGG, VMH, KEGG or MetaCyc, so a group may be only a fragment of its pathway.
Gene identifiers with a prefix, such as rbs:RHODOSMS8_02759, appear to be sequence matches in KEGG and can belong to other species.

- Selenate + ATP ⇌ PPi + Adenylylselenate in the cytosol. ATP:selenate adenylyltransferase (EC 2.7.7.4), encoded by rbs:RHODOSMS8_02759 or sno:Snov_3279 or gao:A2G06_08380 or maqu:Maq22A_c18930 or nja:NSJP_1464 or mtea:DK419_27425 or mct:MCR_0096 or ard:AXF14_08525 or mcs:DR90_1798 or pla:Plav_3064.
- Selenite + 3 NADPH + 4 H+ ⇌ 3 H2O + 3 NADP + Selenide in the cytosol. Hydrogen selenide:NADP+ oxidoreductase (EC 1.8.1.-, 1.8.1.9), encoded by sali:L593_11230 or ipo:Ilyop_2474 or sfu:Sfum_3874 or tsm:ASU32_13775 or mct:MCR_0230.
- Methylselenic acid + 2 NADPH + 3 H+ ⇌ Methaneselenol + 2 H2O + 2 NADP in the cytosol. methaneselenol:NADP+ oxidoreductase (EC 1.8.1.9), encoded by sali:L593_11230 or ipo:Ilyop_2474 or sfu:Sfum_3874 or tsm:ASU32_13775 or mct:MCR_0230.
- Selenocystathionine + H2O ⇌ NH3 + Pyruvate + Selenohomocysteine in the cytosol. Selenocystathionine L-homocysteine-lyase (deaminating) (EC 4.4.1.8), encoded by mcs:DR90_31 or fpe:Ferpe_0257.
- Selenohomocysteine + 5-Methyltetrahydropteroyltri-L-glutamate ⇌ Selenomethionine + Tetrahydropteroyltri-L-glutamate in the cytosol. 5-methyltetrahydropteroyltri-L-glutamate:L-selenohomocysteine Se-methyltransferase (EC 2.1.1.13, 2.1.1.14), encoded by mct:MCR_1467 or mcun:NCTC10297_01669.

Genes: rbs:RHODOSMS8_02759, sno:Snov_3279, gao:A2G06_08380, maqu:Maq22A_c18930, nja:NSJP_1464, mtea:DK419_27425, mct:MCR_0096, ard:AXF14_08525, mcs:DR90_1798, pla:Plav_3064, mct:MCR_1467, mcun:NCTC10297_01669, sali:L593_11230, ipo:Ilyop_2474, sfu:Sfum_3874, tsm:ASU32_13775, mct:MCR_0230, mcs:DR90_31, fpe:Ferpe_0257